Pathway: Metabolic pathways - Escherichia coli O78:H11:K80 H10407 (ETEC) (part 6 of 10)
KEGG pathway elh01100
Organism: Escherichia coli O78:H11:K80 H10407 (ETEC) (Prokaryotes > Bacteria > Enterobacteria > Escherichia)
The steps and any description are KEGG's general ones. This genome's genes are matched to them by orthology.

## Reductive citrate cycle (Arnon-Buchanan cycle) (module M00173, partly present)
10) Isocitrate <=> cis-Aconitate. Reaction R01900 (ETEC_0778, ETEC_1380, ETEC_0114), as in step 2 of module M00009.
11) cis-Aconitate <=> Citrate. Reaction R01325 (ETEC_0778, ETEC_1380, ETEC_0114), as in step 2 of module M00009.
12) Citrate <=> (3S)-Citryl-CoA. Reaction R01322. No gene is listed for this step.
13) (3S)-Citryl-CoA <=> Oxaloacetate + Acetyl-CoA. Reaction R00354. No gene is listed for this step.

## Cobalamin biosynthesis, cobyrinate a,c-diamide => cobalamin (module M00122, partly present)
1) Cob(II)yrinate a,c diamide <=> Adenosyl cobyrinate a,c diamide. 2 ATP + 2 Cob(II)yrinate a,c diamide + [Reduced NADPH---hemoprotein reductase] <=> 2 Triphosphate + 2 Adenosyl cobyrinate a,c diamide + [Oxidized NADPH---hemoprotein reductase] (R12184, EC 2.5.1.17). Catalysed by cob(I)alamin adenosyltransferase: ETEC_1372.
2) Adenosyl cobyrinate a,c diamide <=> Adenosyl cobyrinate hexaamide. Reaction R05225. No gene is listed for this step.
3) Adenosyl cobyrinate hexaamide <=> Adenosyl cobinamide. Reaction R07302. No gene is listed for this step.
4) Adenosyl cobinamide <=> Adenosyl cobinamide phosphate. Adenosyl cobinamide + ATP <=> Adenosyl cobinamide phosphate + ADP (R05221, EC 2.7.1.156). Catalysed by adenosylcobinamide kinase / adenosylcobinamide-phosphate guanylyltransferase: ETEC_2103. Alternatively: Adenosyl cobinamide + GTP <=> Adenosyl cobinamide phosphate + GDP (R06558, EC 2.7.1.156). Catalysed by adenosylcobinamide kinase / adenosylcobinamide-phosphate guanylyltransferase: ETEC_2103.
5) Adenosyl cobinamide phosphate <=> Adenosine-GDP-cobinamide. Adenosyl cobinamide phosphate + GTP <=> Adenosine-GDP-cobinamide + Diphosphate (R05222, EC 2.7.7.62). Catalysed by adenosylcobinamide kinase / adenosylcobinamide-phosphate guanylyltransferase: ETEC_2103.
6) New starting compound: Dimethylbenzimidazole <=> N1-(5-Phospho-alpha-D-ribosyl)-5,6-dimethylbenzimidazole. Nicotinate D-ribonucleotide + Dimethylbenzimidazole <=> Nicotinate + N1-(5-Phospho-alpha-D-ribosyl)-5,6-dimethylbenzimidazole + H+ (R04148, EC 2.4.2.21). Catalysed by nicotinate-nucleotide--dimethylbenzimidazole phosphoribosyltransferase: ETEC_2101.
7) N1-(5-Phospho-alpha-D-ribosyl)-5,6-dimethylbenzimidazole <=> alpha-Ribazole. N1-(5-Phospho-alpha-D-ribosyl)-5,6-dimethylbenzimidazole + H2O <=> alpha-Ribazole + Orthophosphate (R04594, EC 3.1.3.73). Catalysed by alpha-ribazole phosphatase: ETEC_0666.
8) Adenosine-GDP-cobinamide + alpha-Ribazole <=> Cobamide coenzyme. Cobamide coenzyme + GMP <=> Adenosine-GDP-cobinamide + alpha-Ribazole (R05223, EC 2.7.8.26). Catalysed by adenosylcobinamide-GDP ribazoletransferase: ETEC_2102.

## Pyrimidine degradation, uracil => beta-alanine, thymine => 3-aminoisobutanoate (module M00046, partly present)
1) Uracil <=> 5,6-Dihydrouracil. 5,6-Dihydrouracil + NAD+ <=> Uracil + NADH + H+ (R00977, EC 1.3.1.1). Catalysed by dihydropyrimidine dehydrogenase (NAD+) subunit PreT: ETEC_2281; dihydropyrimidine dehydrogenase (NAD+) subunit PreA: ETEC_2282.
2) 5,6-Dihydrouracil <=> 3-Ureidopropionate. 5,6-Dihydrouracil + H2O <=> 3-Ureidopropionate (R02269, EC 3.5.2.2). Catalysed by dihydropyrimidinase: ETEC_3067.
3) 3-Ureidopropionate <=> beta-Alanine. Reaction R00905. No gene is listed for this step.
4) New starting compound: Thymine <=> (R)-5,6-Dihydrothymine. (R)-5,6-Dihydrothymine + NAD+ <=> Thymine + NADH + H+ (R11026, EC 1.3.1.1). Catalysed by dihydropyrimidine dehydrogenase (NAD+) subunit PreT: ETEC_2281; dihydropyrimidine dehydrogenase (NAD+) subunit PreA: ETEC_2282.
5) (R)-5,6-Dihydrothymine <=> (R)-3-Ureidoisobutyrate. (R)-5,6-Dihydrothymine + H2O <=> (R)-3-Ureidoisobutyrate (R03055, EC 3.5.2.2). Catalysed by dihydropyrimidinase: ETEC_3067.
6) (R)-3-Ureidoisobutyrate <=> (R)-3-Amino-2-methylpropanoate. Reaction R04666. No gene is listed for this step.

## Ascorbate degradation, ascorbate => D-xylulose-5P (module M00550, partly present)
1) Ascorbate <=> L-Ascorbate 6-phosphate. Protein N(pi)-phospho-L-histidine + Ascorbate <=> Protein histidine + L-Ascorbate 6-phosphate (R07671, EC 2.7.1.194). Catalysed by ascorbate PTS system EIIA or EIIAB component: ETEC_3189, ETEC_4541; ascorbate PTS system EIIB component: ETEC_3190, ETEC_4540; ascorbate PTS system EIIC component: ETEC_4539.
2) L-Ascorbate 6-phosphate <=> 3-Dehydro-L-gulonate 6-phosphate. Reaction R07677. No gene is listed for this step.
3) 3-Dehydro-L-gulonate 6-phosphate <=> L-Xylulose 5-phosphate. 3-Dehydro-L-gulonate 6-phosphate + H+ <=> L-Xylulose 5-phosphate + CO2 (R07125, EC 4.1.1.85). Catalysed by 3-dehydro-L-gulonate-6-phosphate decarboxylase: ETEC_3824, ETEC_4542.
4) L-Xylulose 5-phosphate <=> L-Ribulose 5-phosphate. L-Ribulose 5-phosphate <=> L-Xylulose 5-phosphate (R03244, EC 5.1.3.22). Catalysed by L-ribulose-5-phosphate 3-epimerase: ETEC_3825, ETEC_4543.
5) L-Ribulose 5-phosphate <=> D-Xylulose 5-phosphate (R05850, EC 5.1.3.4). Catalysed by L-ribulose-5-phosphate 4-epimerase: ETEC_0060, ETEC_3826.

## Pyrimidine degradation, uracil => 3-hydroxypropanoate (module M00939, partly present)
1) Uracil <=> (Z)-3-Ureidoacrylate peracid. Uracil + Reduced FMN + Oxygen <=> (Z)-3-Ureidoacrylate peracid + FMN (R09936, EC 1.14.99.46). Catalysed by pyrimidine oxygenase: ETEC_1081; flavin reductase: ETEC_1076.
2) (Z)-3-Ureidoacrylate peracid <=> (Z)-3-Peroxyaminoacrylate. Reaction R09947. No gene is listed for this step.
3) (Z)-3-Peroxyaminoacrylate <=> Aminoacrylate (R09982). Catalysed by aminoacrylate peracid reductase: ETEC_1079.
4) Aminoacrylate <=> 3-Oxopropanoate. Aminoacrylate + H2O <=> 3-Oxopropanoate + Ammonia (R09983, EC 3.5.1.-). Catalysed by aminoacrylate hydrolase: ETEC_1078.
5) 3-Oxopropanoate <=> 3-Hydroxypropanoate. 3-Hydroxypropanoate + NADP+ <=> 3-Oxopropanoate + NADPH + H+ (R09289, EC 1.1.1.-). Catalysed by 3-hydroxypropanoate dehydrogenase: ETEC_1077; 3-hydroxy acid dehydrogenase / malonic semialdehyde reductase: ETEC_1609.

## C1-unit interconversion, prokaryotes (module M00140, partly present)
1) Tetrahydrofolate <=> 5,10-Methylenetetrahydrofolate. 5,10-Methylenetetrahydrofolate + Glycine + H2O <=> Tetrahydrofolate + L-Serine (R00945, EC 2.1.2.1). Catalysed by glycine hydroxymethyltransferase: ETEC_2708.
2) 5,10-Methylenetetrahydrofolate <=> 5,10-Methenyltetrahydrofolate. 5,10-Methylenetetrahydrofolate + NADP+ <=> 5,10-Methenyltetrahydrofolate + NADPH (R01220, EC 1.5.1.5). Catalysed by methylenetetrahydrofolate dehydrogenase (NADP+) / methenyltetrahydrofolate cyclohydrolase: ETEC_0581.
3) 5,10-Methenyltetrahydrofolate <=> 10-Formyltetrahydrofolate. 5,10-Methenyltetrahydrofolate + H2O <=> 10-Formyltetrahydrofolate + H+ (R01655, EC 3.5.4.9). Catalysed by methylenetetrahydrofolate dehydrogenase (NADP+) / methenyltetrahydrofolate cyclohydrolase: ETEC_0581.
4) 10-Formyltetrahydrofolate <=> Tetrahydrofolate. Reaction R00943. No gene is listed for this step.

## Isoleucine biosynthesis, pyruvate => 2-oxobutanoate (module M00535, partly present)
1) Pyruvate <=> (R)-2-Methylmalate. Reaction R07399. No gene is listed for this step.
2) (R)-2-Methylmalate <=> 2-Methylmaleate. (R)-2-Methylmalate <=> 2-Methylmaleate + H2O (R03896, EC 4.2.1.35). Catalysed by 3-isopropylmalate/(R)-2-methylmalate dehydratase large subunit: ETEC_0071; 3-isopropylmalate/(R)-2-methylmalate dehydratase small subunit: ETEC_0070.
3) 2-Methylmaleate <=> D-erythro-3-Methylmalate. 2-Methylmaleate + H2O <=> D-erythro-3-Methylmalate (R03898, EC 4.2.1.35). Catalysed by 3-isopropylmalate/(R)-2-methylmalate dehydratase large subunit: ETEC_0071; 3-isopropylmalate/(R)-2-methylmalate dehydratase small subunit: ETEC_0070.
4) D-erythro-3-Methylmalate <=> 2-Oxobutanoate. 2-Oxobutanoate + CO2 + NADH + H+ <=> D-erythro-3-Methylmalate + NAD+ (R00994, EC 1.1.1.85). Catalysed by 3-isopropylmalate dehydrogenase: ETEC_0072.

## Cysteine biosynthesis, methionine => cysteine (module M00609, partly present)
1) L-Methionine <=> S-Adenosyl-L-methionine. Orthophosphate + Diphosphate + S-Adenosyl-L-methionine <=> ATP + L-Methionine + H2O (R00177, EC 2.5.1.6). Catalysed by S-adenosylmethionine synthetase: ETEC_3132.
2) S-Adenosyl-L-methionine <=> S-Adenosyl-L-homocysteine. Reaction R10404. No gene is listed for this step.
3) S-Adenosyl-L-homocysteine <=> S-Ribosyl-L-homocysteine. S-Adenosyl-L-homocysteine + H2O <=> S-Ribosyl-L-homocysteine + Adenine (R00194, EC 3.2.2.9). Catalysed by adenosylhomocysteine nucleosidase: ETEC_0155.
4) S-Ribosyl-L-homocysteine <=> L-Homocysteine. S-Ribosyl-L-homocysteine <=> (S)-4,5-Dihydroxypentane-2,3-dione + L-Homocysteine (R01291, EC 4.4.1.21). Catalysed by S-ribosylhomocysteine lyase: ETEC_2883.
5) L-Homocysteine <=> L-Cystathionine. Reaction R10305. No gene is listed for this step.
6) L-Cystathionine <=> L-Cysteine. Reaction R01001. No gene is listed for this step.

## GDP-DDmanHep biosynthesis, sedoheptulose-7P => GDP-DDmanHep (module M01028, partly present)
1) Sedoheptulose 7-phosphate <=> D-glycero-alpha-D-manno-Heptose 7-phosphate (R09769, EC 5.3.1.28). Catalysed by D-sedoheptulose 7-phosphate isomerase: ETEC_0247.
2) D-glycero-alpha-D-manno-Heptose 7-phosphate <=> D-glycero-alpha-D-manno-Heptose 1,7-bisphosphate. Reaction R09770. No gene is listed for this step.
3) D-glycero-alpha-D-manno-Heptose 1,7-bisphosphate <=> D-glycero-alpha-D-manno-Heptose 1-phosphate. D-glycero-alpha-D-manno-Heptose 1,7-bisphosphate + H2O <=> D-glycero-alpha-D-manno-Heptose 1-phosphate + Orthophosphate (R09771, EC 3.1.3.83). Catalysed by D-glycero-D-manno-heptose 1,7-bisphosphate phosphatase: ETEC_0196.
4) D-glycero-alpha-D-manno-Heptose 1-phosphate <=> GDP-D-glycero-alpha-D-manno-heptose. Reaction R09772. No gene is listed for this step.

## Further reactions
3-Hydroxypropionyl-CoA <=> Propenoyl-CoA. 3-Hydroxypropionyl-CoA <=> Propenoyl-CoA + H2O (R03045, EC 4.2.1.17). Catalysed by enoyl-CoA hydratase: ETEC_1468; 3-hydroxyacyl-CoA dehydrogenase / enoyl-CoA hydratase / 3-hydroxybutyryl-CoA epimerase: ETEC_2476; 3-hydroxyacyl-CoA dehydrogenase / enoyl-CoA hydratase / 3-hydroxybutyryl-CoA epimerase / enoyl-CoA isomerase: ETEC_4121.
Propenoyl-CoA <=> Propanoyl-CoA. Propanoyl-CoA + NADP+ <=> Propenoyl-CoA + NADPH + H+ (R00919, EC 1.3.1.-). Catalysed by acrylyl-CoA reductase (NADPH): ETEC_3513.
(R)-Methylmalonyl-CoA <=> Succinyl-CoA (R00833, EC 5.4.99.2). Catalysed by methylmalonyl-CoA mutase: ETEC_3109.
2-Hydroxymuconate <=> gamma-Oxalocrotonate (R03966, EC 5.3.2.6). Catalysed by 4-oxalocrotonate tautomerase: ETEC_1532.
2-Hydroxy-5-methyl-cis,cis-muconate <=> 2-Oxo-5-methyl-cis-muconate (R05389, EC 5.3.2.6). Catalysed by 4-oxalocrotonate tautomerase: ETEC_1532.
3-Oxo-OPC8-CoA <=> OPC6-CoA. OPC6-CoA + Acetyl-CoA <=> CoA + 3-Oxo-OPC8-CoA (R07891, EC 2.3.1.16). Catalysed by acetyl-CoA acyltransferase: ETEC_2477, ETEC_4120.
3-Oxo-OPC6-CoA <=> OPC4-CoA. OPC4-CoA + Acetyl-CoA <=> CoA + 3-Oxo-OPC6-CoA (R07895, EC 2.3.1.16). Catalysed by acetyl-CoA acyltransferase: ETEC_2477, ETEC_4120.
3-Oxo-OPC4-CoA <=> (+)-7-Isojasmonic acid CoA. (+)-7-Isojasmonic acid CoA + Acetyl-CoA <=> CoA + 3-Oxo-OPC4-CoA (R07899, EC 2.3.1.16). Catalysed by acetyl-CoA acyltransferase: ETEC_2477, ETEC_4120.
2-Oxoglutarate <=> L-Glutamate. L-Glutamate + NADP+ + H2O <=> 2-Oxoglutarate + Ammonia + NADPH + H+ (R00248, EC 1.4.1.13, 1.4.1.4). Catalysed by glutamate dehydrogenase (NADP+): ETEC_1793; glutamate synthase (NADPH) large chain: ETEC_3477; glutamate synthase (NADPH) small chain: ETEC_3478.
5'-Methylthioadenosine <=> 5-Methylthio-D-ribose. 5'-Methylthioadenosine + H2O <=> Adenine + 5-Methylthio-D-ribose (R01401, EC 3.2.2.9). Catalysed by adenosylhomocysteine nucleosidase: ETEC_0155.
5'-Methylthioadenosine <=> S-Methyl-5-thio-D-ribose 1-phosphate. 5'-Methylthioadenosine + Orthophosphate <=> Adenine + S-Methyl-5-thio-D-ribose 1-phosphate (R01402, EC 2.4.2.28). Catalysed by purine-nucleoside/S-methyl-5'-thioadenosine phosphorylase / adenosine deaminase: ETEC_2802.
4-Methylthio-2-oxobutanoic acid <=> L-Methionine. 4-Methylthio-2-oxobutanoic acid + L-Glutamate <=> L-Methionine + 2-Oxoglutarate (R07396, EC 2.6.1.57). Catalysed by aromatic-amino-acid transaminase: ETEC_4364.
trans-Anhydromevalonate 5-phosphate <=> Isopentenyl phosphate. trans-Anhydromevalonate 5-phosphate <=> Isopentenyl phosphate + CO2 (R12895, EC 4.1.1.126). Catalysed by flavin prenyltransferase: ETEC_2447.
L-Lysine <=> D-Lysine (R00460, EC 5.1.1.10). Catalysed by amino-acid racemase: ETEC_3027.
2-Oxoadipate <=> (R)-2-Hydroxyglutarate. 2-Oxoadipate + Oxygen <=> (R)-2-Hydroxyglutarate + CO2 (R13011, EC 1.13.11.93). Catalysed by 2-oxoadipate dioxygenase/decarboxylase: ETEC_1495.
(R)-2-Hydroxyglutarate <=> 2-Oxoglutarate (R13036, EC 1.1.-.-). Catalysed by (R)-2-hydroxyglutarate dehydrogenase: ETEC_1720.
Hydroxypyruvate <=> D-Glycerate. D-Glycerate + NAD+ <=> Hydroxypyruvate + NADH + H+ (R01388, EC 1.1.1.81). Catalysed by glyoxylate/hydroxypyruvate/2-ketogluconate reductase: ETEC_3797; glyoxylate/hydroxypyruvate reductase: ETEC_1098.
D-Glycerate <=> 2-Phospho-D-glycerate. D-Glycerate + ATP <=> 2-Phospho-D-glycerate + ADP (R08572, EC 2.7.1.165). Catalysed by glycerate 2-kinase: ETEC_0566, ETEC_3390.
2-Phosphoglycolate <=> Glycolate. 2-Phosphoglycolate + H2O <=> Glycolate + Orthophosphate (R01334, EC 3.1.3.18). Catalysed by phosphoglycolate phosphatase: ETEC_3635.
Glycolate + Oxygen <=> Glyoxylate + Hydrogen peroxide (R00475, EC 1.1.3.15). Catalysed by glycolate dehydrogenase FAD-linked subunit: ETEC_3247; glycolate dehydrogenase FAD-binding subunit: ETEC_3246; glycolate dehydrogenase iron-sulfur subunit: ETEC_3245.
Hydroxypyruvate <=> D-Glycerate. D-Glycerate + NADP+ <=> Hydroxypyruvate + NADPH + H+ (R01392, EC 1.1.1.79, 1.1.1.81). Catalysed by glyoxylate/hydroxypyruvate/2-ketogluconate reductase: ETEC_3797; glyoxylate/hydroxypyruvate reductase: ETEC_1098.
Uridine <=> alpha-D-Ribose 1-phosphate. Uridine + Orthophosphate <=> Uracil + alpha-D-Ribose 1-phosphate (R01876, EC 2.4.2.2, 2.4.2.3). Catalysed by uridine phosphorylase: ETEC_4108; purine/pyrimidine-nucleoside phosphorylase: ETEC_0444.
D-Ribulose 1-phosphate <=> Glycerone phosphate. D-Ribulose 1-phosphate <=> Glycerone phosphate + Glycolaldehyde (R12696, EC 4.1.2.17). Catalysed by L-fuculose-phosphate aldolase: ETEC_2990.
beta-D-Glucuronoside <=> D-Glucuronate. H2O + beta-D-Glucuronoside <=> D-Glucuronate + Alcohol (R01478, EC 3.2.1.31). Catalysed by beta-glucuronidase: ETEC_1651.
Xylitol <=> D-Xylulose. Xylitol + NAD+ <=> D-Xylulose + NADH + H+ (R01896, EC 1.1.1.14). Catalysed by L-iditol 2-dehydrogenase: ETEC_1806.
D-Xylulose <=> D-Xylulose 5-phosphate. ATP + D-Xylulose <=> ADP + D-Xylulose 5-phosphate (R01639, EC 2.7.1.17). Catalysed by xylulokinase: ETEC_2229.
(GlcA)2 (GlcNAc)1 (S)1 <=> (GlcA)1 (GlcNAc)1 (S)1. G13040 + H2O <=> G09660 + D-Glucuronate (R07818, EC 3.2.1.31). Catalysed by beta-glucuronidase: ETEC_1651.
3,4-Dihydroxy-L-phenylalanine <=> 4,5-seco-Dopa. 3,4-Dihydroxy-L-phenylalanine + Oxygen <=> 4,5-seco-Dopa (R08836, EC 1.13.11.-). Catalysed by 4,5-DOPA dioxygenase extradiol: ETEC_3311.
Coproporphyrin III <=> Fe-coproporphyrin III. Fe-coproporphyrin III + 2 H+ <=> Coproporphyrin III + Fe2+ (R11329, EC 4.99.1.9). Catalysed by protoporphyrin/coproporphyrin ferrochelatase: ETEC_0527.
L-Leucine <=> 4-Methyl-2-oxopentanoate. L-Leucine + 2-Oxoglutarate <=> 4-Methyl-2-oxopentanoate + L-Glutamate (R01090, EC 2.6.1.42). Catalysed by branched-chain amino acid aminotransferase: ETEC_4053.
Oxaloacetate <=> L-Aspartate. L-Aspartate + 2-Oxoglutarate <=> Oxaloacetate + L-Glutamate (R00355, EC 2.6.1.1). Catalysed by aspartate aminotransferase: ETEC_0996.
Pyruvate <=> L-Alanine. L-Alanine + 2-Oxoglutarate <=> Pyruvate + L-Glutamate (R00258, EC 2.6.1.2). Catalysed by alanine-synthesizing transaminase: ETEC_2425.
N-Acetyl-L-citrulline <=> L-Citrulline. N-Acetyl-L-citrulline + H2O <=> Acetate + L-Citrulline (R09107, EC 3.5.1.16). Catalysed by acetylornithine deacetylase: ETEC_4225.
Anthraniloyl-CoA <=> 2-Methylquinolin-4-ol. Anthraniloyl-CoA + 2 Malonyl-CoA <=> 2-Methylquinolin-4-ol + 3 CO2 + 3 CoA (R12049, EC 2.3.1.-). Catalysed by acyl carrier protein: ETEC_3173, ETEC_3251A.
Indoleglycerol phosphate <=> Indole. Indoleglycerol phosphate <=> Indole + D-Glyceraldehyde 3-phosphate (R02340, EC 4.2.1.20). Catalysed by tryptophan synthase alpha chain: ETEC_1362; tryptophan synthase beta chain: ETEC_1363.
Acetate <=> Acetyl-CoA. ATP + Acetate + CoA <=> AMP + Diphosphate + Acetyl-CoA (R00235, EC 6.2.1.1). Catalysed by acetyl-CoA synthetase: ETEC_4379.
CO2 <=> Formate. CO2 + Hydrogen <=> Formate (R12754, EC 1.17.98.5). Catalysed by formate dehydrogenase (hydrogenase) / hydrogen-dependent carbon dioxide reductase: ETEC_4389.
5,10-Methylenetetrahydrofolate <=> 5-Methyltetrahydrofolate. 5-Methyltetrahydrofolate + NAD+ <=> 5,10-Methylenetetrahydrofolate + NADH + H+ (R07168, EC 1.5.1.54). Catalysed by methylenetetrahydrofolate reductase (NADH): ETEC_4210.
Thiamin monophosphate <=> Thiamine. Thiamin monophosphate + H2O <=> Thiamine + Orthophosphate (R02135, EC 3.1.3.1, 3.1.3.100). Catalysed by alkaline phosphatase: ETEC_0436; ribosome biogenesis GTPase / thiamine phosphate phosphatase: ETEC_4510.
5-Hydroxyisourate <=> 5-Hydroxy-2-oxo-4-ureido-2,5-dihydro-1H-imidazole-5-carboxylate. 5-Hydroxyisourate + H2O <=> 5-Hydroxy-2-oxo-4-ureido-2,5-dihydro-1H-imidazole-5-carboxylate (R06601, EC 3.5.2.17). Catalysed by 5-hydroxyisourate hydrolase: ETEC_2070.
(S)-Allantoin <=> Allantoate. (S)-Allantoin + H2O <=> Allantoate (R02425, EC 3.5.2.5). Catalysed by allantoinase: ETEC_0564.
L-Threonine <=> 2-Oxobutanoate. L-Threonine <=> 2-Oxobutanoate + Ammonia (R00996, EC 4.3.1.19). Catalysed by threonine dehydratase: ETEC_3385, ETEC_4055.
7,8-Dihydroneopterin 3'-triphosphate <=> 6-Pyruvoyltetrahydropterin. 7,8-Dihydroneopterin 3'-triphosphate <=> 6-Pyruvoyltetrahydropterin + Triphosphate (R04286, EC 4.2.3.12). Catalysed by 6-pyruvoyltetrahydropterin/6-carboxytetrahydropterin synthase: ETEC_2958.
N-Acetyl-D-mannosamine <=> N-Acetyl-D-mannosamine 6-phosphate. ATP + N-Acetyl-D-mannosamine <=> ADP + N-Acetyl-D-mannosamine 6-phosphate (R02705, EC 2.7.1.60). Catalysed by N-acylmannosamine kinase: ETEC_3483.
Ammonia <=> L-Glutamine. ATP + L-Glutamate + Ammonia <=> ADP + Orthophosphate + L-Glutamine (R00253, EC 6.3.1.2). Catalysed by glutamine synthetase: ETEC_4139.
(2R)-3-Sulfolactate <=> 3-Sulfopyruvate. (2R)-3-Sulfolactate + NAD+ <=> 3-Sulfopyruvate + NADH + H+ (R07136, EC 1.1.1.37). Catalysed by malate dehydrogenase: ETEC_3497.
O-Phospho-L-homoserine <=> L-Threonine. O-Phospho-L-homoserine + H2O <=> L-Threonine + Orthophosphate (R01466, EC 4.2.3.1). Catalysed by threonine synthase: ETEC_0004.
Palmitoyl-CoA <=> 3-Dehydrosphinganine. Palmitoyl-CoA + L-Serine <=> 3-Dehydrosphinganine + CoA + CO2 (R01281, EC 2.3.1.50). Catalysed by serine palmitoyltransferase: ETEC_3252.
Reduced FMN <=> FMN. Reduced FMN + NAD+ <=> FMN + NADH + H+ (R05705, EC 1.5.1.41). Catalysed by NAD(P)H-flavin reductase: ETEC_4119.
1-Dephospho-KDO2-lipid A <=> 1-PEtN-KDO2-lipid A. Phosphatidylethanolamine + 1-Dephospho-KDO2-lipid A <=> Diacylglycerol + 1-PEtN-KDO2-lipid A (R12202, EC 2.7.8.43). Catalysed by lipid A ethanolaminephosphotransferase: ETEC_4422.
L-Serine <=> Pyruvate. L-Serine <=> Pyruvate + Ammonia (R00220, EC 4.3.1.17, 4.3.1.19). Catalysed by L-serine dehydratase: ETEC_1846, ETEC_2987, ETEC_3380; threonine dehydratase: ETEC_3385, ETEC_4055.
8-Amino-7-(carboxyamino)nonanoate <=> Dethiobiotin. 8-Amino-7-(carboxyamino)nonanoate + ATP <=> Dethiobiotin + ADP + Orthophosphate (R12934, EC 6.3.3.3). Catalysed by dethiobiotin synthetase: ETEC_0843, ETEC_1627.
Decaprenol phosphate + UDP-N-acetyl-D-glucosamine <=> GlcNAc-pyrophosphoryldecaprenol. UDP-N-acetyl-D-glucosamine + Decaprenol phosphate <=> UMP + GlcNAc-pyrophosphoryldecaprenol (R12075, EC 2.7.8.35). Catalysed by UDP-GlcNAc:undecaprenyl-phosphate/decaprenyl-phosphate GlcNAc-1-phosphate transferase: ETEC_4066.
S-Adenosyl-L-methionine <=> S-Adenosyl-L-homocysteine. S-Adenosyl-L-methionine + DNA cytosine <=> S-Adenosyl-L-homocysteine + 5-Methylcytosine in DNA (R04858, EC 2.1.1.37). Catalysed by DNA (cytosine-5)-methyltransferase 1: ETEC_2063.
1D-myo-Inositol 3-phosphate <=> myo-Inositol. 1D-myo-Inositol 3-phosphate + H2O <=> myo-Inositol + Orthophosphate (R01187, EC 3.1.3.25). Catalysed by myo-inositol-1(or 4)-monophosphatase: ETEC_2690.
6-Phospho-D-gluconate <=> 2-Dehydro-3-deoxy-6-phospho-D-gluconate. 6-Phospho-D-gluconate <=> 2-Dehydro-3-deoxy-6-phospho-D-gluconate + H2O (R02036, EC 4.2.1.12). Catalysed by phosphogluconate dehydratase: ETEC_1884.
(S)-Malate <=> Pyruvate + CO2. (S)-Malate + NADP+ <=> Pyruvate + CO2 + NADPH + H+ (R00216, EC 1.1.1.40). Catalysed by malate dehydrogenase (oxaloacetate-decarboxylating)(NADP+): ETEC_2567.
sn-Glycerol 3-phosphate <=> 1-Acyl-sn-glycerol 3-phosphate. sn-Glycerol 3-phosphate + Acyl-CoA <=> 1-Acyl-sn-glycerol 3-phosphate + CoA (R00851, EC 2.3.1.15). Catalysed by glycerol-3-phosphate O-acyltransferase: ETEC_4296.
1-Acyl-sn-glycerol 3-phosphate <=> Phosphatidate. Phosphatidate + CoA <=> 1-Acyl-sn-glycerol 3-phosphate + Acyl-CoA (R02241, EC 2.3.1.51). Catalysed by 1-acyl-sn-glycerol-3-phosphate acyltransferase: ETEC_3289.
(S)-1-Pyrroline-5-carboxylate <=> L-Proline. L-Proline + NAD+ <=> (S)-1-Pyrroline-5-carboxylate + NADH + H+ (R01248, EC 1.5.1.2). Catalysed by pyrroline-5-carboxylate reductase: ETEC_0439.
1,6-Anhydro-N-acetyl-beta-muramate <=> N-Acetylmuramic acid 6-phosphate. ATP + 1,6-Anhydro-N-acetyl-beta-muramate + H2O <=> ADP + N-Acetylmuramic acid 6-phosphate (R12755, EC 2.7.1.170). Catalysed by anhydro-N-acetylmuramic acid kinase: ETEC_1675.
Prephenate <=> L-Arogenate. Oxaloacetate + L-Arogenate <=> L-Aspartate + Prephenate (R01731, EC 2.6.1.57). Catalysed by aromatic-amino-acid transaminase: ETEC_4364.
alpha-D-Glucose 6-phosphate <=> D-Glucose 1-phosphate. D-Glucose 1-phosphate <=> alpha-D-Glucose 6-phosphate (R00959, EC 5.4.2.2). Catalysed by phosphoglucomutase: ETEC_0705.
Pectin <=> Pectate. Pectin + n H2O <=> n Methanol + Pectate (R02362, EC 3.1.1.11). Catalysed by pectinesterase: ETEC_0779.
L-Ornithine <=> D-Ornithine (R00672, EC 5.1.1.10). Catalysed by amino-acid racemase: ETEC_3027.
L-Arogenate <=> L-Phenylalanine. L-Arogenate <=> L-Phenylalanine + H2O + CO2 (R00691, EC 4.2.1.51). Catalysed by chorismate mutase / prephenate dehydratase: P-protein.
N-Acetyl-D-glucosamine <=> N-Acetyl-D-glucosamine 6-phosphate. ATP + N-Acetyl-D-glucosamine <=> ADP + N-Acetyl-D-glucosamine 6-phosphate (R01201, EC 2.7.1.59). Catalysed by N-acetylglucosamine kinase: ETEC_1184.
L-Ornithine <=> Putrescine. L-Ornithine <=> Putrescine + CO2 (R00670, EC 4.1.1.17). Catalysed by ornithine decarboxylase: ETEC_0709, ETEC_3155.
Hexadecanoic acid <=> Palmitoyl-CoA. ATP + Hexadecanoic acid + CoA <=> AMP + Palmitoyl-CoA + Diphosphate (R01280, EC 6.2.1.3). Catalysed by long-chain-fatty-acid---CoA ligase: ETEC_1837.
Ubiquinone + NADH + H+ => Ubiquinol + NAD+. Ubiquinone + NADH + H+ + 4 H+ <=> Ubiquinol + NAD+ + 4 H+ (R11945, EC 7.1.1.2). Catalysed by NADH-quinone oxidoreductase subunit A: ETEC_2423; NADH-quinone oxidoreductase subunit B: ETEC_2422; NADH-quinone oxidoreductase subunit E: ETEC_2420; NADH-quinone oxidoreductase subunit F: ETEC_2419; NADH-quinone oxidoreductase subunit G: ETEC_2418; NADH-quinone oxidoreductase subunit H: ETEC_2417; NADH-quinone oxidoreductase subunit I: ETEC_2416; NADH-quinone oxidoreductase subunit J: ETEC_2415; NADH-quinone oxidoreductase subunit K: ETEC_2414; NADH-quinone oxidoreductase subunit L: ETEC_2413; NADH-quinone oxidoreductase subunit M: ETEC_2412; NADH-quinone oxidoreductase subunit N: ETEC_2411; NADH-quinone oxidoreductase subunit C/D: ETEC_2421.
D-Ribose 5-phosphate <=> 5-Phospho-alpha-D-ribose 1-diphosphate. ATP + D-Ribose 5-phosphate <=> AMP + 5-Phospho-alpha-D-ribose 1-diphosphate (R01049, EC 2.7.6.1). Catalysed by ribose-phosphate pyrophosphokinase: ETEC_1311.
2-Oxoadipate <=> Glutaryl-CoA. 2-Oxoadipate + CoA + NAD+ <=> Glutaryl-CoA + CO2 + NADH + H+ (R01933, EC 1.2.1.-). Catalysed by dihydrolipoyl dehydrogenase: ETEC_0112; 2-oxoglutarate dehydrogenase E2 component (dihydrolipoamide succinyltransferase): ETEC_0737.
Malonyl-[acyl-carrier protein] + Hexadecanoyl-[acp] <=> 3-Oxostearoyl-[acp]. Hexadecanoyl-[acp] + Malonyl-[acyl-carrier protein] <=> 3-Oxostearoyl-[acp] + Acyl-carrier protein + CO2 (R07762, EC 2.3.1.179, 2.3.1.41). Catalysed by 3-oxoacyl-[acyl-carrier-protein] synthase I: ETEC_2459, ETEC_3182; 3-oxoacyl-[acyl-carrier-protein] synthase II: ETEC_1160, ETEC_3185.
3-Oxostearoyl-[acp] <=> (3R)-3-Hydroxyoctadecanoyl-[acyl-carrier protein]. 3-Oxostearoyl-[acp] + NADPH + H+ <=> (3R)-3-Hydroxyoctadecanoyl-[acyl-carrier protein] + NADP+ (R07763, EC 1.1.1.100). Catalysed by 3-oxoacyl-[acyl-carrier protein] reductase: ETEC_1158, ETEC_3184, ETEC_4557.
(3R)-3-Hydroxyoctadecanoyl-[acyl-carrier protein] <=> (2E)-Octadecenoyl-[acp]. (3R)-3-Hydroxyoctadecanoyl-[acyl-carrier protein] <=> (2E)-Octadecenoyl-[acp] + H2O (R07764, EC 2.3.1.-, 4.2.1.-). Catalysed by 3-hydroxyacyl-[acyl-carrier-protein] dehydratase: ETEC_0175.
(2E)-Octadecenoyl-[acp] <=> Octadecanoyl-[acyl-carrier protein]. (2E)-Octadecenoyl-[acp] + NADH + H+ <=> Octadecanoyl-[acyl-carrier protein] + NAD+ (R07765, EC 1.3.1.9). Catalysed by enoyl-[acyl-carrier protein] reductase I: ETEC_1392.
Octanoic acid <=> [Lipoyl-carrier protein E2]-N6-octanoyl-L-lysine. ATP + Octanoic acid + Lipoyl-carrier protein E2 <=> [Lipoyl-carrier protein E2]-N6-octanoyl-L-lysine + AMP + Diphosphate (R12429, EC 6.3.1.20). Catalysed by lipoate---protein ligase: ETEC_4741.
Retinol <=> Retinal. Retinol + NAD+ <=> Retinal + NADH + H+ (R02124, EC 1.1.1.1). Catalysed by S-(hydroxymethyl)glutathione dehydrogenase / alcohol dehydrogenase: ETEC_0412; alcohol dehydrogenase, propanol-preferring: ETEC_1548.
CoA <=> Acyl-carrier protein. CoA + Apo-[acyl-carrier protein] <=> Adenosine 3',5'-bisphosphate + Acyl-carrier protein (R01625, EC 2.7.8.7, 2.7.8.-). Catalysed by holo-[acyl-carrier protein] synthase: ETEC_2776; enterobactin synthetase component D / holo-[acyl-carrier protein] synthase: ETEC_0612; 4'-phosphopantetheinyl transferase: ETEC_3721.
Acyl-carrier protein <=> Pantetheine 4'-phosphate. Acyl-carrier protein + H2O <=> Pantetheine 4'-phosphate + Apo-[acyl-carrier protein] (R01623, EC 3.1.4.14). Catalysed by acyl carrier protein phosphodiesterase: ETEC_0457.
Pantetheine 4'-phosphate <=> Dephospho-CoA. Dephospho-CoA + H2O <=> Pantetheine 4'-phosphate + AMP (R03036, EC 3.6.1.9). Catalysed by nucleoside triphosphate diphosphatase: ETEC_2973.
Butanoyl-CoA <=> Acetoacetyl-CoA. Butanoyl-CoA + Acetoacetate <=> Butanoic acid + Acetoacetyl-CoA (R01365, EC 2.8.3.9). Catalysed by acetate CoA/acetoacetate CoA-transferase alpha subunit: ETEC_2355; acetate CoA/acetoacetate CoA-transferase beta subunit: ETEC_2356.
Acetoacetyl-CoA <=> Acetoacetate. Acetoacetyl-CoA + Acetate <=> Acetoacetate + Acetyl-CoA (R01359, EC 2.8.3.8). Catalysed by acetate CoA/acetoacetate CoA-transferase alpha subunit: ETEC_2355; acetate CoA/acetoacetate CoA-transferase beta subunit: ETEC_2356; acetate CoA-transferase: ETEC_1727.
Acetoacetyl-CoA <=> (S)-3-Hydroxybutanoyl-CoA. (S)-3-Hydroxybutanoyl-CoA + NADP+ <=> Acetoacetyl-CoA + NADPH + H+ (R01976, EC 1.1.1.157). Catalysed by 3-hydroxybutyryl-CoA dehydrogenase: ETEC_1470.
(S)-3-Hydroxybutanoyl-CoA <=> (R)-3-Hydroxybutanoyl-CoA (R03276, EC 5.1.2.3). Catalysed by 3-hydroxyacyl-CoA dehydrogenase / enoyl-CoA hydratase / 3-hydroxybutyryl-CoA epimerase: ETEC_2476; 3-hydroxyacyl-CoA dehydrogenase / enoyl-CoA hydratase / 3-hydroxybutyryl-CoA epimerase / enoyl-CoA isomerase: ETEC_4121.
3-Oxopropanoate <=> beta-Alanine. beta-Alanine + 2-Oxoglutarate <=> 3-Oxopropanoate + L-Glutamate (R00908, EC 2.6.1.19). Catalysed by 4-aminobutyrate aminotransferase: ETEC_1406; 4-aminobutyrate aminotransferase / (S)-3-amino-2-methylpropionate transaminase / 5-aminovalerate transaminase: ETEC_2859.
Propanoyl-CoA <=> Propanoyl phosphate. Propanoyl-CoA + Orthophosphate <=> Propanoyl phosphate + CoA (R00921, EC 2.3.1.8). Catalysed by phosphate acetyltransferase: ETEC_2432.
